maripaludis_filled_KBase_model (PriceLab/probannopy): Phenylalanine, tyrosine and tryptophan biosynthesis
Organism: an organism or community that the file does not name
19 reactions and 17 genes.
The model file names no subsystems; reactions are grouped by the subsystem or pathway that their identifiers have in BiGG, VMH, KEGG or MetaCyc, so a group may be only a fragment of its pathway.

- ATP + Shikimate <=> ADP + H+ + 3-phosphoshikimate in the cytosol_0. ATP:shikimate 3-phosphotransferase (EC 2.7.1.71), encoded by kb|g.575.peg.8.
- 3-phosphoshikimate + Phosphoenolpyruvate => Phosphate + 5-O--1-Carboxyvinyl-3-phosphoshikimate in the cytosol_0. Phosphoenolpyruvate 3 phosphoshikimate 5 O 1 carboxyvinyl transferase (EC 2.5.1.19), encoded by unknown gene.
- 5-O--1-Carboxyvinyl-3-phosphoshikimate => Phosphate + Chorismate in the cytosol_0. 5 O 1 Carboxyvinyl 3 phosphoshikimate phosphate lyase chorismate forming (EC 4.2.3.5), encoded by kb|g.575.peg.593.
- L-Glutamine + Chorismate => Pyruvate + L-Glutamate + H+ + Anthranilate in the cytosol_0. Chorismate pyruvate-lyase (amino-accepting) (EC 4.1.3.27), encoded by (kb|g.575.peg.60) and (kb|g.575.peg.184).
- Anthranilate + PRPP => PPi + H+ + N-5-phosphoribosyl-anthranilate in the cytosol_0. N 5 Phospho D ribosylanthranilate pyrophosphate phosphoribosyl transferase (EC 2.4.2.18), encoded by kb|g.575.peg.916.
- N-5-phosphoribosyl-anthranilate <=> 1-(2-carboxyphenylamino)-1-deoxyribulose 5-phosphate in the cytosol_0. N-(5-Phospho-beta-D-ribosyl)anthranilate ketol-isomerase (EC 5.3.1.24), encoded by kb|g.575.peg.302.
- H+ + 1-(2-carboxyphenylamino)-1-deoxyribulose 5-phosphate => H2O + CO2 + Indoleglycerol phosphate in the cytosol_0. 1 2 Carboxyphenylamino 1 deoxy D ribulose 5 phosphate carboxy lyasecyclizing (EC 4.1.1.48), encoded by kb|g.575.peg.10.
- Indoleglycerol phosphate <=> Glyceraldehyde3-phosphate + indol in the cytosol_0. 1S 2R 1 C indol 3 ylglycerol 3 phosphate D glyceraldehyde 3 phosphate lyase (EC 4.1.2.8, 4.2.1.20), encoded by ((kb|g.575.peg.367) and (kb|g.575.peg.551)) or ((kb|g.575.peg.200)).
- L-Serine + indol => H2O + L-Tryptophan in the cytosol_0. L serine hydro lyase adding indole L tryptophan forming (EC 4.2.1.122, 4.2.1.20), encoded by ((kb|g.575.peg.367) and (kb|g.575.peg.551)) or ((kb|g.575.peg.200)).
- NH3 + Chorismate => H2O + Pyruvate + H+ + Anthranilate in the cytosol_0. chorismate pyruvate lyase amino accepting anthranilate forming (EC 4.1.3.27), encoded by (kb|g.575.peg.60) and (kb|g.575.peg.184).
- Chorismate => Prephenate in the cytosol_0. Chorismate pyruvatemutase (EC 5.4.99.5), encoded by unknown gene.
- NAD + Prephenate => NADH + CO2 + p-hydroxyphenylpyruvate in the cytosol_0. Prephenate:NAD+ oxidoreductase(decarboxylating) (EC 1.3.1.12), encoded by kb|g.575.peg.518.
- NADP + Prephenate => NADPH + CO2 + p-hydroxyphenylpyruvate in the cytosol_0. Prephenate:NADP+ oxidoreductase(decarboxylating) (EC 1.3.1.13), encoded by kb|g.575.peg.518.
- H+ + Prephenate => H2O + CO2 + Phenylpyruvate in the cytosol_0. prephenate hydro lyase decarboxylating phenylpyruvate forming (EC 4.2.1.51, 4.2.1.91), encoded by kb|g.575.peg.508.
- Oxaloacetate + Pretyrosine <=> L-Aspartate + Prephenate in the cytosol_0. L arogenate 2 oxoglutarate aminotransferase (EC 2.6.1.57, 2.6.1.78), encoded by ((kb|g.575.peg.93)) or ((kb|g.575.peg.432)).
- NADP + Shikimate <=> NADPH + H+ + 3-Dehydroshikimate in the cytosol_0. Shikimate NADP 3 oxidoreductase (EC 1.1.1.25, 1.1.1.282), encoded by kb|g.575.peg.1465.
- D-Erythrose4-phosphate + H2O + Phosphoenolpyruvate => DAHP + Phosphate in the cytosol_0. Phosphoenolpyruvate D erythrose 4 phosphate C 1 carboxyvinyltransferase phosphate hydrolysing 2 carboxy 2 oxoethyl forming (EC 2.5.1.54, 4.1.2.15), encoded by unknown gene.
- DAHP => Phosphate + 5-Dehydroquinate in the cytosol_0. 2 Dehydro 3 deoxy D arabino heptonate 7 phosphate phosphate lyase cyclyzing (EC 4.2.3.4), encoded by kb|g.575.peg.1383.
- 5-Dehydroquinate => H2O + 3-Dehydroshikimate in the cytosol_0. 3-Dehydroquinate hydro-lyase (EC 4.2.1.10), encoded by kb|g.575.peg.439.